Cardiolipin Biosynthesis CL(8:0/i-12:0/14:0/21:0) (SMP0428425, PW442799)

Organism: Mus musculus
Category: Metabolite Pathway / Metabolic
Propagated by homology from PW379835

Description
Cardiolipin (CL) is an important component of the inner mitochondrial membrane where it constitutes about 20% of the total lipid composition. It is essential for the optimal function of numerous enzymes that are involved in mitochondrial energy metabolism (Wikipedia). Cardiolipin biosynthesis occurs mainly in the mitochondria, but there also exists an alternative synthesis route for CDP-diacylglycerol that takes place in the endoplasmic reticulum. This second route may supplement this pathway. All membrane-localized enzymes are coloured dark green in the image. First, dihydroxyacetone phosphate (or glycerone phosphate) from glycolysis is used by the cytosolic enzyme glycerol-3-phosphate dehydrogenase [NAD(+)] to synthesize sn-glycerol 3-phosphate. Second, the mitochondrial outer membrane enzyme glycerol-3-phosphate acyltransferase esterifies an acyl-group to the sn-1 position of sn-glycerol 3-phosphate to form 1-acyl-sn-glycerol 3-phosphate (lysophosphatidic acid or LPA). Third, the enzyme 1-acyl-sn-glycerol-3-phosphate acyltransferase converts LPA into phosphatidic acid (PA or 1,2-diacyl-sn-glycerol 3-phosphate) by esterifying an acyl-group to the sn-2 position of the glycerol backbone. PA is then transferred to the inner mitochondrial membrane to continue cardiolipin synthesis. Fourth, magnesium-dependent phosphatidate cytidylyltransferase catalyzes the conversion of PA into CDP-diacylglycerol. Fifth, CDP-diacylglycerol--glycerol-3-phosphate 3-phosphatidyltransferase synthesizes phosphatidylglycerophosphate (PGP). Sixth, phosphatidylglycerophosphatase and protein-tyrosine phosphatase dephosphorylates PGP to form phosphatidylglycerol (PG). Last, cardiolipin synthase catalyzes the synthesis of cardiolipin by transferring a phosphatidyl group from a second CDP-diacylglycerol to PG. It requires a divalent metal cation cofactor.

Proteins
Glycerol-3-phosphate dehydrogenase [NAD(+)], cytoplasmic (Gpd1, P13707); Glycerol-3-phosphate dehydrogenase [NAD(+)], cytoplasmic (Gpd1, Q5DTS5); 1-Acyl-sn-glycerol-3-phosphate acyltransferase epsilon (Agpat5, Q9D1E8); 1-acyl-sn-glycerol-3-phosphate acyltransferase epsilon (Agpat5, Q8CGN6); Phosphatidate cytidylyltransferase 2 (Cds2, Q99L43); Phosphatidate cytidylyltransferase 2 (Cds2, Q6NSU1); CDP-diacylglycerol--glycerol-3-phosphate 3-phosphatidyltransferase, mitochondrial (Pgs1, Q8BHF7); CDP-diacylglycerol--glycerol-3-phosphate 3-phosphatidyltransferase, mitochondrial (Pgs1, Q8R4R7); Phosphatidylglycerophosphatase and protein-tyrosine phosphatase 1 (Ptpmt1, Q66GT5); Phosphatidylglycerophosphatase and protein-tyrosine phosphatase 1 (Ptpmt1, Q9D622); Glycerol-3-phosphate acyltransferase; Cardiolipin synthase

Genes in the diagram
Gpam, Crls1

Metabolites
Coenzyme A; Cytidine monophosphate; Cytidine triphosphate; Dihydroxyacetone phosphate; Glycerol 3-phosphate; Hydrogen Ion; Isododecanoyl-CoA; LysoPA(8:0/0:0); NAD; NADH; Octanoyl-CoA; PA(8:0/i-12:0); PG(16:0/16:0); Phosphate; Pyrophosphate; Water

Reactions among these elements
1. Dihydroxyacetone phosphate + NADH => Glycerol 3-phosphate + NAD; enzyme: Glycerol-3-phosphate dehydrogenase [NAD(+)], cytoplasmic (Gpd1)
2. Octanoyl-CoA + Glycerol 3-phosphate => Coenzyme A + LysoPA(8:0/0:0); enzyme: Glycerol-3-phosphate acyltransferase (Gpam)
3. LysoPA(8:0/0:0) + Isododecanoyl-CoA => Coenzyme A + PA(8:0/i-12:0); enzyme: 1-Acyl-sn-glycerol-3-phosphate acyltransferase epsilon

References
PMID 3027100, PMID 3755721, PMID 3015943, PMID 1721057, PMID 16682971, PMID 16141072